Ascorbate and aldarate metabolism in Bacillus cereus B5 2
Subsystem of AGORA2 Bacillus cereus B5 2, a genome-scale metabolic model of Bacillus cereus B5 2, version 2.01. It holds 7 reactions and 7 genes.

1. galactarate dehydratase, EC 4.2.1.42
   D-Galactarate -> 5-Dehydro-4-deoxy-D-glucarate + H2O  (cytosol)
   Genes: KQ3_RS28665 or KQ3_RS04885 or WP_016088869.1

2. 5-Dehydro-4-deoxy-D-glucarate hydro-lyase (decarboxylating), irreversible
   5-Dehydro-4-deoxy-D-glucarate + H+ -> 2,5-Dioxopentanoate + CO2 + H2O  (cytosol)
   Genes: WP_016087008.1

3. glucarate dehydratase, EC 4.2.1.40
   D-glucarate(2-) -> 5-Dehydro-4-deoxy-D-glucarate + H2O  (cytosol)
   Genes: WP_016089986.1

4. D-glucarate hydro-lyase, EC 4.2.1.40
   D-glucarate(2-) -> 2-Dehydro-3-deoxy-D-glucarate + H2O  (cytosol)
   Genes: WP_016089986.1

5. L-gulono-1,4-lactone oxidase (EC 1.1.3.8)
   L-ascorbate + H+ <-> L-xylo-Hexulonolactone  (cytosol)
   Genes: KQ3_RS29625

6. L-gulono-1,4-lactone oxidase (EC 1.1.3.8)
   L-gulono-1,4-lactone + O2 -> Hydrogen peroxide + L-xylo-Hexulonolactone  (cytosol)
   Genes: KQ3_RS29625

7. L-Gulono-1,4-lactone lactonohydrolase
   L-gulono-1,4-lactone + H2O <-> L-gulonate + H+  (cytosol)
   Genes: WP_016085306.1